Ochrobactrum_A_rhizosphaerae_MAG_01_testmultiplegenomes (TheMEMOLab/SalmonMicrobialGenomeAtlas_SMGA): Butanoate metabolism
Organism: an organism or community that the file does not name
13 reactions and 16 genes.

1. acyl-CoA dehydrogenase (butanoyl-CoA), EC 1.3.3.6, 1.3.8.1, 1.3.8.7
   Butanoyl-CoA + Flavin adenine dinucleotide oxidized ⇌ crotonoyl-CoA(4-) + Flavin adenine dinucleotide reduced  (cytosol)
   Genes: Ochrobactrum_A_rhizosphaerae_MAG_01__testmultiplegenomes.RAST.CDS.2733 or Ochrobactrum_A_rhizosphaerae_MAG_01__testmultiplegenomes.RAST.CDS.3019

2. acetoin dehydrogenase complex
   (R)-Acetoin + Coenzyme A + Nicotinamide adenine dinucleotide ⇌ Acetaldehyde + Acetyl-CoA + proton + Nicotinamide adenine dinucleotide - reduced  (cytosol)
   Genes: (Ochrobactrum_A_rhizosphaerae_MAG_01__testmultiplegenomes.RAST.CDS.3272 or Ochrobactrum_A_rhizosphaerae_MAG_01__testmultiplegenomes.RAST.CDS.1734) or (Ochrobactrum_A_rhizosphaerae_MAG_01__testmultiplegenomes.RAST.CDS.3271 or Ochrobactrum_A_rhizosphaerae_MAG_01__testmultiplegenomes.RAST.CDS.1735)

3. Acetyl-CoA:acetoacetyl-CoA transferase, reversible
   Acetoacetyl-CoA + Acetate ⇌ Acetoacetate + Acetyl-CoA  (cytosol)
   Genes: Ochrobactrum_A_rhizosphaerae_MAG_01__testmultiplegenomes.RAST.CDS.3363 or Ochrobactrum_A_rhizosphaerae_MAG_01__testmultiplegenomes.RAST.CDS.3363

4. butyrate---acetoacetate CoA-transferase
   Acetoacetate + Butanoyl-CoA ⇌ Acetoacetyl-CoA + Butyrate  (cytosol)
   Genes: Ochrobactrum_A_rhizosphaerae_MAG_01__testmultiplegenomes.RAST.CDS.3363 or Ochrobactrum_A_rhizosphaerae_MAG_01__testmultiplegenomes.RAST.CDS.3363

5. acetoacetyl-CoA reductase reversible
   Acetoacetyl-CoA + proton + Nicotinamide adenine dinucleotide phosphate - reduced → (S)-3-hydroxybutanoyl-CoA(4-) + Nicotinamide adenine dinucleotide phosphate  (cytosol)
   Genes: Ochrobactrum_A_rhizosphaerae_MAG_01__testmultiplegenomes.RAST.CDS.2305

6. (S)-3-Hydroxybutanoyl-coa[c] 3-epimerase
   (S)-3-hydroxybutanoyl-CoA(4-) ⇌ (R)-3-hydroxybutanoyl-CoA(4-)  (cytosol)
   Genes: Ochrobactrum_A_rhizosphaerae_MAG_01__testmultiplegenomes.RAST.CDS.2731

7. Acetyl-CoA:butyrate-CoA transferase, reversible
   Acetate + Butanoyl-CoA ⇌ Acetyl-CoA + Butyrate  (cytosol)
   Genes: Ochrobactrum_A_rhizosphaerae_MAG_01__testmultiplegenomes.RAST.CDS.3363 or Ochrobactrum_A_rhizosphaerae_MAG_01__testmultiplegenomes.RAST.CDS.3363

8. (R)-3-Hydroxybutanoate:NAD+ oxidoreductase, EC 1.1.1.30
   (R)-3-hydroxybutyrate + Nicotinamide adenine dinucleotide ⇌ Acetoacetate + proton + Nicotinamide adenine dinucleotide - reduced  (cytosol)
   Genes: Ochrobactrum_A_rhizosphaerae_MAG_01__testmultiplegenomes.RAST.CDS.2442

9. glutaryl-CoA dehydrogenase
   Flavin adenine dinucleotide oxidized + glutaryl-CoA(5-) + proton → crotonoyl-CoA(4-) + Carbon dioxide + Flavin adenine dinucleotide reduced  (cytosol)
   Genes: (Ochrobactrum_A_rhizosphaerae_MAG_01__testmultiplegenomes.RAST.CDS.2733 or Ochrobactrum_A_rhizosphaerae_MAG_01__testmultiplegenomes.RAST.CDS.3019) or Ochrobactrum_A_rhizosphaerae_MAG_01__testmultiplegenomes.RAST.CDS.3518

10. Hydroxymethylglutaryl-CoA lyase, EC 4.1.3.4
   Hydroxymethylglutaryl-CoA → Acetoacetate + Acetyl-CoA  (cytosol)
   Genes: Ochrobactrum_A_rhizosphaerae_MAG_01__testmultiplegenomes.RAST.CDS.2896

11. malate decarboxylating oxidoreductase (decarboxylating), EC 1.1.1.83
   D-Malate + Nicotinamide adenine dinucleotide → Carbon dioxide + Nicotinamide adenine dinucleotide - reduced + Pyruvate  (cytosol)
   Genes: Ochrobactrum_A_rhizosphaerae_MAG_01__testmultiplegenomes.RAST.CDS.1633

12. (S,S)-Butane-2,3-diol:NAD+ oxidoreductase
   (S,S)-2,3-Butanediol + Nicotinamide adenine dinucleotide ⇌ (S)-Acetoin + proton + Nicotinamide adenine dinucleotide - reduced  (cytosol)
   Genes: Ochrobactrum_A_rhizosphaerae_MAG_01__testmultiplegenomes.RAST.CDS.3165

13. succinate-semialdehyde dehydrogenase (NADP), reversible
   Water + Nicotinamide adenine dinucleotide phosphate + Succinic semialdehyde ⇌ 2 proton + Nicotinamide adenine dinucleotide phosphate - reduced + Succinate  (cytosol)
   Genes: Ochrobactrum_A_rhizosphaerae_MAG_01__testmultiplegenomes.RAST.CDS.1642 or Ochrobactrum_A_rhizosphaerae_MAG_01__testmultiplegenomes.RAST.CDS.2548

Genes: Ochrobactrum_A_rhizosphaerae_MAG_01__testmultiplegenomes.RAST.CDS.2731, Ochrobactrum_A_rhizosphaerae_MAG_01__testmultiplegenomes.RAST.CDS.3363, Ochrobactrum_A_rhizosphaerae_MAG_01__testmultiplegenomes.RAST.CDS.2733, Ochrobactrum_A_rhizosphaerae_MAG_01__testmultiplegenomes.RAST.CDS.3019, Ochrobactrum_A_rhizosphaerae_MAG_01__testmultiplegenomes.RAST.CDS.3272, Ochrobactrum_A_rhizosphaerae_MAG_01__testmultiplegenomes.RAST.CDS.1734, Ochrobactrum_A_rhizosphaerae_MAG_01__testmultiplegenomes.RAST.CDS.3271, Ochrobactrum_A_rhizosphaerae_MAG_01__testmultiplegenomes.RAST.CDS.1735, Ochrobactrum_A_rhizosphaerae_MAG_01__testmultiplegenomes.RAST.CDS.2442, Ochrobactrum_A_rhizosphaerae_MAG_01__testmultiplegenomes.RAST.CDS.3518, Ochrobactrum_A_rhizosphaerae_MAG_01__testmultiplegenomes.RAST.CDS.2896, Ochrobactrum_A_rhizosphaerae_MAG_01__testmultiplegenomes.RAST.CDS.1633, Ochrobactrum_A_rhizosphaerae_MAG_01__testmultiplegenomes.RAST.CDS.2305, Ochrobactrum_A_rhizosphaerae_MAG_01__testmultiplegenomes.RAST.CDS.3165, Ochrobactrum_A_rhizosphaerae_MAG_01__testmultiplegenomes.RAST.CDS.1642, Ochrobactrum_A_rhizosphaerae_MAG_01__testmultiplegenomes.RAST.CDS.2548